Pathway: Streptomycin biosynthesis - Actinomyces sp. oral taxon 897
KEGG pathway acto00521
Organism: Actinomyces sp. oral taxon 897 (Prokaryotes > Bacteria > Actinomycetota > Actinomyces)
Genes are placed on KEGG's reference pathway by orthology. The organism may not use every step.
Class: Metabolism > Biosynthesis of other secondary metabolites

Streptomycin is an aminocyclitol-aminoglycoside antibiotic produced by Streptomyces griseus. Streptomycin consists of aminocyclitol (streptidine), 6-deoxyhexose (streptose), and N-methyl-L-glucosamine moieties, which are formed by independent biosynthetic pathways. All of the moieties are derived from D-glucose. The streptidine moiety is synthesized via myo-inositol, which is then oxidized at C-1 and transaminated to give scyllo-inosamine. After phosphorylation, the compound is transamidinated by arginine. The same procedure is repeated at the C-3 position. The streptose moiety is made from D-glucose via a dTDP-glucose pathway. The exact biosynthetic route for the N-methyl-L-glucosamine moiety is unknown, though the biosynthetic gene cluster have been proposed.

dTDP-L-Rha biosynthesis, Glc-1P => dTDP-L-Rha (module M00793, complete in this genome)
1. D-Glucose 1-phosphate => dTDP-glucose. dTTP + D-Glucose 1-phosphate <=> Diphosphate + dTDP-glucose (R02328, EC 2.7.7.24). Catalysed by glucose-1-phosphate thymidylyltransferase: rfbA (C3V41_05975), C3V41_01060.
2. dTDP-glucose => dTDP-4-oxo-6-deoxy-D-glucose. dTDP-glucose <=> dTDP-4-oxo-6-deoxy-D-glucose + H2O (R06513, EC 4.2.1.46). Catalysed by dTDP-glucose 4,6-dehydratase: rfbB (C3V41_06075).
3. dTDP-4-oxo-6-deoxy-D-glucose <=> dTDP-4-dehydro-beta-L-rhamnose (R06514, EC 5.1.3.13). Catalysed by dTDP-4-dehydrorhamnose 3,5-epimerase/reductase: C3V41_06005.
4. dTDP-4-dehydro-beta-L-rhamnose => dTDP-L-rhamnose. dTDP-L-rhamnose + NADP+ <=> dTDP-4-dehydro-beta-L-rhamnose + NADPH + H+ (R02777, EC 1.1.1.133). Catalysed by dTDP-4-dehydrorhamnose 3,5-epimerase/reductase: C3V41_06005.

Further reactions
  D-Glucose 1-phosphate <=> D-Glucose 6-phosphate (R08639, EC 5.4.2.2). Catalysed by phosphoglucomutase: C3V41_09020.
  D-Glucose 6-phosphate <=> 1D-myo-Inositol 3-phosphate (R07324, EC 5.5.1.4). Catalysed by myo-inositol-1-phosphate synthase: C3V41_09675.
  1D-myo-Inositol 3-phosphate => myo-Inositol. 1D-myo-Inositol 3-phosphate + H2O <=> myo-Inositol + Orthophosphate (R01187, EC 3.1.3.25). Catalysed by myo-inositol-1(or 4)-monophosphatase: C3V41_03430.
  D-Glucose => D-Glucose 6-phosphate. ATP + D-Glucose <=> ADP + D-Glucose 6-phosphate (R00299, EC 2.7.1.2). Catalysed by glucokinase: C3V41_09575, C3V41_00800.

Modules complete in this genome
  dTDP-L-Rha biosynthesis, Glc-1P => dTDP-L-Rha (M00793)
